A KEGG organism pathway
Organism: Delftia sp. HK171 (Prokaryotes > Bacteria > Betaproteobacteria > Delftia)
Genes are placed on KEGG's reference pathway by orthology. The organism may not use every step.

Reactions
UDP-alpha-D-galactose <=> UDP-glucose. UDP-glucose <=> UDP-alpha-D-galactose (R00291, EC 5.1.3.2). Catalysed by UDP-glucose 4-epimerase: BO996_25825.
D-Tagatose <=> D-Tagatose 6-phosphate. ATP + D-Tagatose <=> ADP + D-Tagatose 6-phosphate (R02927, EC 2.7.1.101). Catalysed by tagatose kinase: BO996_14700.
D-Tagatose 6-phosphate <=> D-Tagatose 1,6-bisphosphate. D-Tagatose 6-phosphate + ATP <=> D-Tagatose 1,6-bisphosphate + ADP (R03236, EC 2.7.1.11). Catalysed by ATP-dependent phosphofructokinase / diphosphate-dependent phosphofructokinase: BO996_24275.
D-Tagatose 1,6-bisphosphate <=> Glycerone phosphate + D-Glyceraldehyde 3-phosphate (R01069, EC 4.1.2.40). Catalysed by D-tagatose-1,6-bisphosphate aldolase subunit GatZ/KbaZ: BO996_14695.
D-Glucose 1-phosphate <=> UDP-glucose. UTP + D-Glucose 1-phosphate <=> Diphosphate + UDP-glucose (R00289, EC 2.7.7.9). Catalysed by UTP--glucose-1-phosphate uridylyltransferase: BO996_10325.

Name of this pathway: Galactose metabolism - Delftia sp. HK171
KEGG pathway dhk00052
Class: Metabolism > Carbohydrate metabolism
